Fructose and mannose metabolism in Helicobacter pylori HP250ASii
Subsystem of AGORA2 Helicobacter pylori HP250ASii, a genome-scale metabolic model of Helicobacter pylori HP250ASii, version 2.01. It holds 10 reactions and 12 genes.
Reactions are grouped by the subsystem they have in other AGORA2 strains.

reaction | equation | compartment | EC | gene rule | PMID
Fructose-2, 6-Bisphosphate 2-Phosphatase | beta-D-fructofuranose 2,6-bisphosphate(4-) + H2O -> D-Fructose 6-phosphate + phosphate | cytoplasm | 3.1.3.46 | WP_001950188.1 | -
Mannose-6-Phosphate Isomerase | D-Mannose 6-phosphate <-> D-Fructose 6-phosphate | cytoplasm | 5.3.1.8 | HMPREF1442_RS07370 | -
Mannose-1-Phosphate Guanylyltransferase (GDP) | GDP + H+ + D-Mannose 1-phosphate -> GDP-alpha-D-mannose(2-) + phosphate | cytoplasm | 2.7.7.22 | HMPREF1442_RS07370 or HMPREF1442_RS07370 | -
GDP-D-Mannose Dehydratase | GDP-alpha-D-mannose(2-) -> GDP-4-dehydro-6-deoxy-alpha-D-mannose(2-) + H2O | cytoplasm | 4.2.1.47 | WP_001950250.1 or HMPREF1442_RS07375 | -
GDP-L-Fucose Synthase | GDP-4-dehydro-6-deoxy-alpha-D-mannose(2-) + H+ + NADPH -> GDP-L-fucose(2-) + NADP+ | cytoplasm | 1.1.1.271 | HMPREF1442_RS07380 | -
Phosphomannomutase | D-Mannose 1-phosphate <-> D-Mannose 6-phosphate | cytoplasm | 5.4.2.8 | HMPREF1442_RS02705 | -
salicylaldehyde:NAD+ oxidoreductase | H2O + NAD+ + Salicylaldehyde <-> 2 H+ + NADH + Salicylic acid, o-Hydroxybenzoic acid | cytoplasm | - | HMPREF1442_RS03340 or WP_001949375.1 | -
xylose isomerase | D-glucose <-> D-Fructose | cytoplasm | 5.3.1.5 | HMPREF1442_RS09135 or WP_001949664.1 | -
Ketohexokinase | ATP + D-Fructose -> ADP + D-Fructose 1-phosphate + H+ | cytoplasm | 2.7.1.3 | WP_001949809.1 | -
D-Fructose 1-Phosphate D-Glyceraldehyde-3-Phosphate-Lyase | D-Fructose 1-phosphate <-> Dihydroxyacetone phosphate + D-Glyceraldehyde | cytoplasm | 4.1.2.13 | HMPREF1442_RS06970 | -

Genes: HMPREF1442_RS06970, WP_001950188.1, HMPREF1442_RS07380, WP_001950250.1, HMPREF1442_RS07375, WP_001949809.1, HMPREF1442_RS07370, HMPREF1442_RS02705, HMPREF1442_RS03340, WP_001949375.1, HMPREF1442_RS09135, WP_001949664.1